Organism: Bos taurus
Category: Metabolic
Propagated by homology from PW040197

Reactions among these elements:
1. Dihydroxyacetone phosphate + NADH => Glycerol 3-phosphate + NAD; enzyme: Glycerol-3-phosphate dehydrogenase [NAD(+)], cytoplasmic (GPD1)
2. Anteisopentacosanoyl-CoA + Glycerol 3-phosphate => Coenzyme A + LysoPA(a-25:0/0:0); enzyme: Glycerol-3-phosphate acyltransferase (GNPAT)
3. LysoPA(a-25:0/0:0) + Isotridecanoyl-CoA => Coenzyme A + PA(a-25:0/i-13:0); enzyme: 1-Acyl-sn-glycerol-3-phosphate acyltransferase (AGPAT1)
4. PA(a-25:0/i-13:0) + Water => DG(a-25:0/i-13:0/0:0) + Phosphate; enzyme: Phosphatidate phosphatase
5. DG(a-25:0/i-13:0/0:0) + Heptadecanoyl-CoA => TG(a-25:0/i-13:0/17:0) + Coenzyme A; enzyme: Diacylglycerol O-acyltransferase

Proteins:
Glycerol-3-phosphate dehydrogenase [NAD(+)], cytoplasmic (GPD1, Q5EA88)

Metabolites:
Anteisopentacosanoyl-CoA; Coenzyme A; DG(a-25:0/i-13:0/0:0); Dihydroxyacetone phosphate; Glycerol 3-phosphate; Heptadecanoyl-CoA; Hydrogen Ion; Isotridecanoyl-CoA; LysoPA(a-25:0/0:0); NAD; NADH; PA(a-25:0/i-13:0); Phosphate; TG(a-25:0/i-13:0/17:0); Water

Summary:
A triglyceride (TG, triacylglycerol, TAG, or triacylglyceride) is an ester derived from glycerol and three fatty acids. Triglycerides are the main constituents of body fat in humans and other animals, as well as vegetable fat. They are also present in the blood to enable the bidirectional transference of adipose fat and blood glucose from the liver, and are a major component of human skin oils. (Wikipedia) De novo biosynthesis of triglycerides is also known as the phosphatidic acid pathway, and it is mainly associated with the liver and adipose tissue. All membrane-localized enzymes are coloured dark green in the image. First, dihydroxyacetone phosphate (or glycerone phosphate) from glycolysis is used by the cytosolic enzyme glycerol-3-phosphate dehydrogenase [NAD(+)] to synthesize sn-glycerol 3-phosphate. Second, the mitochondrial outer membrane enzyme glycerol-3-phosphate acyltransferase esterifies an acyl-group to the sn-1 position of sn-glycerol 3-phosphate to form 1-acyl-sn-glycerol 3-phosphate (lysophosphatidic acid or LPA). The next three steps are localized to the endoplasmic reticulum membrane. The enzyme 1-acyl-sn-glycerol-3-phosphate acyltransferase converts LPA into phosphatidic acid (1,2-diacyl-sn-glycerol 3-phosphate) by esterifying an acyl-group to the sn-2 position of the glycerol backbone. Next, magnesium-dependent phosphatidate phosphatase catalyzes the conversion of phosphatidic acid into diacylglycerol. Last, the enzyme diacylglycerol O-acyltransferase synthesizes triacylglycerol from diacylglycerol and a fatty acyl-CoA.

Pathway: De Novo Triacylglycerol Biosynthesis TG(a-25:0/i-13:0/17:0) (PW165031)